AGORA2 Escherichia coli P0304816 11: Propanoate metabolism
Organism: Escherichia coli P0304816 11
11 reactions and 14 genes.

1. Acetoacetyl Coenzyme A:Acetate Coa-Transferase (AACOAT), EC 6.2.1.16
   Acetoacetate + ATP + CoA → Acetoacetyl-CoA + AMP + Diphosphate  (cytosol)
   Genes: ECP030481611_RS12380 and unknown gene

2. Methylmalonyl-CoA mutase (MMM2r), EC 5.4.99.2
   Succinyl-CoA ⇌ (R)-methylmalonyl-CoA(5-)  (cytosol)
   Genes: ECP030481611_RS29705 or ECP030481611_RS18415

3. 2-Oxobutanoate formate lyase (OBTFL), EC 2.3.1.54
   2-Oxobutanoate + CoA → Formate + Propanoyl-CoA  (cytosol)
   Genes: (ECP030481611_RS23665 or ECP030481611_RS06565 or ECP030481611_RS19525) or ECP030481611_RS19525

4. 2-Methylcitrate Synthase (MCITS), EC 2.3.3.5
   H2O + Oxaloacetate + Propanoyl-CoA → 2-methylcitrate(3-) + CoA + H+  (cytosol)
   Genes: ECP030481611_RS04025

5. 2-methylcitrate dehydratase (MCITD), EC 4.2.1.79
   2-methylcitrate(3-) → (Z)-but-2-ene-1,2,3-tricarboxylate + H2O  (cytosol)
   Genes: ECP030481611_RS04030

6. 2-methylisocitrate dehydratase (MICITD), EC 4.2.1.99
   (Z)-but-2-ene-1,2,3-tricarboxylate + H2O → (2S,3R)-3-hydroxybutane-1,2,3-tricarboxylate  (cytosol)

7. methylisocitrate lyase (MCITL2), EC 4.1.3.30
   (2S,3R)-3-hydroxybutane-1,2,3-tricarboxylate ⇌ Pyruvate + Succinate  (cytosol)
   Genes: ECP030481611_RS04020

8. Phosphate acetyltransferase (PTA2), EC 2.3.1.8
   phosphate + Propanoyl-CoA → CoA + Propanoyl phosphate  (cytosol)
   Genes: ECP030481611_RS15035

9. Propionate kinase (PPAKr), EC 2.7.2.1
   ADP + Propanoyl phosphate ⇌ ATP + Propionate  (cytosol)
   Genes: (ECP030481611_RS15030 or ECP030481611_RS19530) or ECP030481611_RS19530

10. Acetate Coenzyme A Ligase (ADP-Forming) (ACCOAL), EC 6.2.1.13
   ATP + CoA + Propionate → ADP + phosphate + Propanoyl-CoA  (cytosol)
   Genes: ECP030481611_RS24240 and ECP030481611_RS04035

11. Acetyl Coenzyme A Synthase (Propionate) (ACS2), EC 6.2.1.17
   ATP + CoA + Propionate → AMP + Propanoyl-CoA + Diphosphate  (cytosol)
   Genes: ECP030481611_RS04035